One subsystem of AGORA2 Enterococcus faecium UAA1019, a genome-scale metabolic model of Enterococcus faecium UAA1019, version 2.01: 4 reactions and 3 genes.

1. Glycochenodeoxycholate hydrolysis by bile salt hydrolase (EC 3.5.1.24)
   glycochenodeoxycholate + H2O → chenodeoxycholate + Glycine + H+  (extracellular space)
   Genes: 1158547.3.2295.peg or 1158547.3.2297.peg or 1158547.3.2423.peg

2. Glycocholate hydrolysis by bile salt hydrolase (EC 3.5.1.24)
   glycocholate + H2O → Cholate + Glycine + H+  (extracellular space)
   Genes: 1158547.3.2295.peg or 1158547.3.2297.peg or 1158547.3.2423.peg

3. Taurochenodeoxycholate hydrolysis by bile salt hydrolase (EC 3.5.1.24, EC 3.5.1.74)
   H2O + taurochenodeoxycholate → chenodeoxycholate + H+ + Taurine  (extracellular space)
   Genes: 1158547.3.2295.peg or 1158547.3.2297.peg or 1158547.3.2423.peg

4. Taurocholate hydrolysis by bile salt hydrolase (EC 3.5.1.24)
   H2O + taurocholate → Cholate + H+ + Taurine  (extracellular space)
   Genes: 1158547.3.2295.peg or 1158547.3.2297.peg or 1158547.3.2423.peg

Genes: 1158547.3.2295.peg, 1158547.3.2297.peg, 1158547.3.2423.peg

Subsystem: Bile acid metabolism